ROS detoxification in Bacillus cereus BDRD ST24
Subsystem of AGORA2 Bacillus cereus BDRD ST24, a genome-scale metabolic model of Bacillus cereus BDRD ST24, version 2.01. It holds 3 reactions and 23 genes.

- 2 H+ + 2 superoxide => Hydrogen peroxide + O2 in the cytosol. Superoxide Dismutase (EC 1.15.1.1), encoded by (BCERE0012_RS20580 or BCERE0012_RS26225) or BCERE0012_RS07050 or BCERE0012_RS23630. KEGG R00275; MetaNetX MNXR104498.
- Hydrogen peroxide + Reduced thioredoxin => 2 H2O + Oxidized thioredoxin in the cytosol. hydrogen peroxide reductase (thioredoxin) (EC 1.11.1.7), encoded by BCERE0012_RS10290 or WP_001053291.1 or WP_000634884.1 or BCERE0012_RS21680 or BCERE0012_RS03580 or BCERE0012_RS10810 or WP_000448622.1 or BCERE0012_RS07020 or WP_000841307.1 or BCERE0012_RS01945 or BCERE0012_RS24025. MetaNetX MNXR84323.
- 2 Hydrogen peroxide => 2 H2O + O2 in the cytosol. Hydrogen-Peroxide:Hydrogen-Peroxide Oxidoreductase Ec:1.11.1.6, encoded by (BCERE0012_RS23505 or WP_000500357.1 or BCERE0012_RS05405 or WP_001003611.1 or BCERE0012_RS23510 or BCERE0012_RS03935 or WP_001069177.1 or BCERE0012_RS14295) or (BCERE0012_RS03935 or WP_001069177.1 or BCERE0012_RS14295 or BCERE0012_RS23505 or WP_000500357.1 or BCERE0012_RS05405 or BCERE0012_RS23510 or WP_001003611.1). MetaNetX MNXR1045.

Genes: BCERE0012_RS20580, BCERE0012_RS26225, BCERE0012_RS07050, BCERE0012_RS23630, BCERE0012_RS10290, WP_001053291.1, WP_000634884.1, BCERE0012_RS21680, BCERE0012_RS03580, BCERE0012_RS10810, WP_000448622.1, BCERE0012_RS07020, WP_000841307.1, BCERE0012_RS01945, BCERE0012_RS24025, BCERE0012_RS23505, WP_000500357.1, BCERE0012_RS05405, WP_001003611.1, BCERE0012_RS23510, BCERE0012_RS03935, WP_001069177.1, BCERE0012_RS14295